A KEGG organism pathway
Organism: Sphingobium indicum UT26S (Prokaryotes > Bacteria > Alphaproteobacteria > Sphingobium) (part 5 of 8)
Derived from the reference map by orthology, which does not show that the pathway is active here.

## Reaction sequence 76
Step 6: 2-Hydroxy-6-ketononatrienedioate <=> 2-Hydroxy-2,4-pentadienoate. 2-Hydroxy-6-ketononatrienedioate + H2O <=> 2-Hydroxy-2,4-pentadienoate + Fumarate (R06789, EC 3.7.1.14). Catalysed by 2-hydroxy-6-oxonona-2,4-dienedioate hydrolase: SJA_C1-13680.
Step 7: 2-Hydroxy-2,4-pentadienoate <=> 4-Hydroxy-2-oxopentanoate. Reaction R02601 (mhpD), as in step 5 of reaction sequence 3.
Step 8: 4-Hydroxy-2-oxopentanoate <=> Acetaldehyde. Reaction R00750 (mhpE_xylK), as in step 6 of reaction sequence 3.
Step 9: Acetaldehyde <=> Acetyl-CoA. Reaction R00228 (mhpF), as in step 7 of reaction sequence 3.

## Reaction sequence 77 (genes listed for only part of it)
Step 1: Oxaloacetate + Propanoyl-CoA <=> 2-Methylcitrate. Reaction R00931. No gene is listed for this step.
Step 2: 2-Methylcitrate <=> 2-Methyl-trans-aconitate. Reaction R11263. No gene is listed for this step.
Step 3: 2-Methyl-trans-aconitate <=> (Z)-But-2-ene-1,2,3-tricarboxylate. Reaction R11264. No gene is listed for this step.
Step 4: (Z)-But-2-ene-1,2,3-tricarboxylate <=> (2S,3R)-3-Hydroxybutane-1,2,3-tricarboxylate. (2S,3R)-3-Hydroxybutane-1,2,3-tricarboxylate <=> (Z)-But-2-ene-1,2,3-tricarboxylate + H2O (R04425, EC 4.2.1.99). Catalysed by aconitate hydratase A / 2-methylisocitrate dehydratase: acnA.
Step 5: (2S,3R)-3-Hydroxybutane-1,2,3-tricarboxylate <=> Succinate. (2S,3R)-3-Hydroxybutane-1,2,3-tricarboxylate <=> Pyruvate + Succinate (R00409, EC 4.1.3.30). Catalysed by isocitrate/methylisocitrate lyase: aceA.
Step 6: Succinate <=> Fumarate. Reaction R02164 (sdhA, sdhB, sdhC, sdhD), as in step 8 of reaction sequence 4.
Step 7: Fumarate <=> (S)-Malate. Reaction R01082 (fumA, fumC), as in step 9 of reaction sequence 4.
Step 8: (S)-Malate <=> Oxaloacetate. Reaction R00342 (mdh), as in step 10 of reaction sequence 4.

## Reaction sequence 78 (genes listed for only part of it)
Step 1: L-Valine <=> 3-Methyl-2-oxobutanoic acid. Reaction R01214 (ilvE), as in step 5 of reaction sequence 5.
Step 2: 3-Methyl-2-oxobutanoic acid <=> 2-Dehydropantoate. 5,10-Methylenetetrahydrofolate + 3-Methyl-2-oxobutanoic acid + H2O <=> Tetrahydrofolate + 2-Dehydropantoate (R01226, EC 2.1.2.11). Catalysed by 3-methyl-2-oxobutanoate hydroxymethyltransferase: panB (SJA_C1-24960).
Step 3: 2-Dehydropantoate <=> (R)-Pantoate. (R)-Pantoate + NADP+ <=> 2-Dehydropantoate + NADPH + H+ (R02472, EC 1.1.1.169). Catalysed by 2-dehydropantoate 2-reductase: apbA (SJA_C2-03560).
Step 4: New starting compound: L-Aspartate <=> beta-Alanine. Reaction R00489. No gene is listed for this step.
Step 5: (R)-Pantoate + beta-Alanine <=> Pantothenate. ATP + (R)-Pantoate + beta-Alanine <=> AMP + Diphosphate + Pantothenate (R02473, EC 6.3.2.1). Catalysed by pantoate--beta-alanine ligase: panC (SJA_C1-35270).

## Reaction sequence 79
Step 1: Sulfate <=> Adenylyl sulfate. ATP + Sulfate <=> Diphosphate + Adenylyl sulfate (R00529, EC 2.7.7.4). Catalysed by bifunctional enzyme CysN/CysC: cysC (SJA_C2-00580); sulfate adenylyltransferase subunit 2: cysD (SJA_C2-00590).
Step 2: Adenylyl sulfate <=> 3'-Phosphoadenylyl sulfate. ATP + Adenylyl sulfate <=> ADP + 3'-Phosphoadenylyl sulfate (R00509, EC 2.7.1.25). Catalysed by bifunctional enzyme CysN/CysC: cysC.
Step 3: 3'-Phosphoadenylyl sulfate <=> Sulfite. Thioredoxin + 3'-Phosphoadenylyl sulfate <=> Thioredoxin disulfide + Sulfite + Adenosine 3',5'-bisphosphate (R02021, EC 1.8.4.8). Catalysed by phosphoadenosine phosphosulfate reductase: cysH (SJA_C1-15820).
Step 4: Sulfite <=> Hydrogen sulfide. Hydrogen sulfide + 3 NADP+ + 3 H2O <=> Sulfite + 3 NADPH + 3 H+ (R00858, EC 1.8.1.2). Catalysed by sulfite reductase (NADPH) hemoprotein beta-component: nirA (SJA_C1-15840).

## Reaction sequence 80 (genes listed for only part of it)
Step 1: D-Galactonate <=> 2-Dehydro-3-deoxy-D-galactonate. Reaction R03033. No gene is listed for this step.
Step 2: 2-Dehydro-3-deoxy-D-galactonate <=> 2-Dehydro-3-deoxy-6-phospho-D-galactonate. ATP + 2-Dehydro-3-deoxy-D-galactonate <=> ADP + 2-Dehydro-3-deoxy-6-phospho-D-galactonate (R03387, EC 2.7.1.58). Catalysed by 2-dehydro-3-deoxygalactonokinase: dgoK (SJA_C1-05990).
Step 3: 2-Dehydro-3-deoxy-6-phospho-D-galactonate <=> D-Glyceraldehyde 3-phosphate. 2-Dehydro-3-deoxy-6-phospho-D-galactonate <=> Pyruvate + D-Glyceraldehyde 3-phosphate (R01064, EC 4.1.2.21). Catalysed by 2-dehydro-3-deoxyphosphogalactonate aldolase: dgoAa (SJA_C1-06000).
Step 4: D-Glyceraldehyde 3-phosphate <=> 3-Phospho-D-glyceroyl phosphate. Reaction R01061 (gapD), as in step 5 of reaction sequence 12.
Step 5: 3-Phospho-D-glyceroyl phosphate <=> 3-Phospho-D-glycerate. Reaction R01512 (pgk), as in step 4 of reaction sequence 12.

## Reaction sequence 81 (genes listed for only part of it)
Step 1: D-Ribulose 5-phosphate <=> D-Arabinose 5-phosphate. D-Arabinose 5-phosphate <=> D-Ribulose 5-phosphate (R01530, EC 5.3.1.13). Catalysed by arabinose-5-phosphate isomerase: kpsF (SJA_C1-31310).
Step 2: D-Arabinose 5-phosphate <=> 3-Deoxy-D-manno-octulosonate 8-phosphate. 3-Deoxy-D-manno-octulosonate 8-phosphate + Orthophosphate <=> Phosphoenolpyruvate + D-Arabinose 5-phosphate + H2O (R03254, EC 2.5.1.55). Catalysed by 2-dehydro-3-deoxyphosphooctonate aldolase (KDO 8-P synthase): kdsA (SJA_C1-33820).
Step 3: 3-Deoxy-D-manno-octulosonate 8-phosphate <=> 3-Deoxy-D-manno-octulosonate. Reaction R03350. No gene is listed for this step.
Step 4: 3-Deoxy-D-manno-octulosonate <=> CMP-3-deoxy-D-manno-octulosonate. CTP + 3-Deoxy-D-manno-octulosonate <=> Diphosphate + CMP-3-deoxy-D-manno-octulosonate (R03351, EC 2.7.7.38). Catalysed by 3-deoxy-manno-octulosonate cytidylyltransferase (CMP-KDO synthetase): kdsB (SJA_C1-31300).

## Reaction sequence 82 (genes listed for only part of it)
Step 1: Tetrahydrofolate <=> 5,10-Methylenetetrahydrofolate. 5,10-Methylenetetrahydrofolate + Glycine + H2O <=> Tetrahydrofolate + L-Serine (R00945, EC 2.1.2.1). Catalysed by glycine hydroxymethyltransferase: glyA (SJA_C1-21790).
Step 2: 5,10-Methylenetetrahydrofolate <=> 5,10-Methenyltetrahydrofolate. 5,10-Methylenetetrahydrofolate + NADP+ <=> 5,10-Methenyltetrahydrofolate + NADPH (R01220, EC 1.5.1.5). Catalysed by methylenetetrahydrofolate dehydrogenase (NADP+) / methenyltetrahydrofolate cyclohydrolase: folD (SJA_C1-06810).
Step 3: 5,10-Methenyltetrahydrofolate <=> 10-Formyltetrahydrofolate. 5,10-Methenyltetrahydrofolate + H2O <=> 10-Formyltetrahydrofolate + H+ (R01655, EC 3.5.4.9). Catalysed by methylenetetrahydrofolate dehydrogenase (NADP+) / methenyltetrahydrofolate cyclohydrolase: folD.
Step 4: 10-Formyltetrahydrofolate <=> Tetrahydrofolate. Reaction R00943. No gene is listed for this step.

## Reaction sequence 83
Step 1: Phosphoenolpyruvate <=> Oxaloacetate. Orthophosphate + Oxaloacetate <=> H2O + Phosphoenolpyruvate + CO2 (R00345, EC 4.1.1.31). Catalysed by phosphoenolpyruvate carboxylase: ppc (SJA_C1-33580).
Step 2: Oxaloacetate <=> L-Aspartate. L-Aspartate + 2-Oxoglutarate <=> Oxaloacetate + L-Glutamate (R00355, EC 2.6.1.1). Catalysed by aspartate aminotransferase: aspB.
Step 3: L-Aspartate <=> Oxaloacetate. Reaction R00355 (aspB), as in step 2 of reaction sequence 83.
Step 4: Oxaloacetate <=> Phosphoenolpyruvate. Reaction R00341 (pckA), as in step 1 of reaction sequence 12.

## Reaction sequence 84 (genes listed for only part of it)
Step 1: Pyruvate <=> (R)-2-Methylmalate. Reaction R07399. No gene is listed for this step.
Step 2: (R)-2-Methylmalate <=> 2-Methylmaleate. (R)-2-Methylmalate <=> 2-Methylmaleate + H2O (R03896, EC 4.2.1.35). Catalysed by 3-isopropylmalate/(R)-2-methylmalate dehydratase large subunit: leuC; 3-isopropylmalate/(R)-2-methylmalate dehydratase small subunit: leuD.
Step 3: 2-Methylmaleate <=> D-erythro-3-Methylmalate. 2-Methylmaleate + H2O <=> D-erythro-3-Methylmalate (R03898, EC 4.2.1.35). Catalysed by 3-isopropylmalate/(R)-2-methylmalate dehydratase large subunit: leuC; 3-isopropylmalate/(R)-2-methylmalate dehydratase small subunit: leuD.
Step 4: D-erythro-3-Methylmalate <=> 2-Oxobutanoate. 2-Oxobutanoate + CO2 + NADH + H+ <=> D-erythro-3-Methylmalate + NAD+ (R00994, EC 1.1.1.85). Catalysed by 3-isopropylmalate dehydrogenase: leuB.

## Reaction sequence 85 (genes listed for only part of it)
Step 1: Acetyl-CoA <=> Acetoacetyl-CoA. Reaction R00238 (atoB, SJA_C1-02090, fadA, SJA_C1-13810, linJ), as in step 28 of reaction sequence 2.
Step 2: Acetoacetyl-CoA + Acetyl-CoA <=> (S)-3-Hydroxy-3-methylglutaryl-CoA. Reaction R01978. No gene is listed for this step.
Step 3: (S)-3-Hydroxy-3-methylglutaryl-CoA <=> Acetoacetate + Acetyl-CoA. Reaction R01360. No gene is listed for this step.
Step 4: Acetoacetate <=> (R)-3-Hydroxybutanoate. (R)-3-Hydroxybutanoate + NAD+ <=> Acetoacetate + NADH + H+ (R01361, EC 1.1.1.30). Catalysed by 3-hydroxybutyrate dehydrogenase: bdh (SJA_C1-05660), bdh (SJA_C1-24630).
Step 5: From the product of step 3: Acetoacetate <=> Acetone. Acetoacetate <=> Acetone + CO2 (R01366, EC 4.1.1.4). Catalysed by acetoacetate decarboxylase: adc (SJA_C1-05680).

## Reaction sequence 86 (genes listed for only part of it)
Step 1: L-Arginine <=> N2-Succinyl-L-arginine. Succinyl-CoA + L-Arginine <=> CoA + N2-Succinyl-L-arginine (R00832, EC 2.3.1.109). Catalysed by arginine N-succinyltransferase: astA (SJA_C1-17610).
Step 2: N2-Succinyl-L-arginine <=> N2-Succinyl-L-ornithine. N2-Succinyl-L-arginine + 2 H2O <=> N2-Succinyl-L-ornithine + CO2 + 2 Ammonia (R04189, EC 3.5.3.23). Catalysed by succinylarginine dihydrolase: astB (SJA_C1-17620).
Step 3: N2-Succinyl-L-ornithine <=> N-Succinyl-L-glutamate 5-semialdehyde. Reaction R04217. No gene is listed for this step.
Step 4: N-Succinyl-L-glutamate 5-semialdehyde <=> N-Succinyl-L-glutamate. N-Succinyl-L-glutamate 5-semialdehyde + NAD+ + H2O <=> N-Succinyl-L-glutamate + NADH + H+ (R05049, EC 1.2.1.71). Catalysed by succinylglutamic semialdehyde dehydrogenase: astD (SJA_C1-15870).
Step 5: N-Succinyl-L-glutamate <=> L-Glutamate. Reaction R00411. No gene is listed for this step.

## Reaction sequence 87 (genes listed for only part of it)
Step 1: GMP <=> Guanosine. GMP + H2O <=> Guanosine + Orthophosphate (R01227, EC 3.1.3.5). Catalysed by 5'/3'-nucleotidase: surE.
Step 2: Guanosine <=> Guanine. Guanosine + Orthophosphate <=> Guanine + alpha-D-Ribose 1-phosphate (R02147, EC 2.4.2.1). Catalysed by purine-nucleoside/S-methyl-5'-thioadenosine phosphorylase / adenosine deaminase: SJA_C1-00710.
Step 3: Guanine <=> Xanthine. Reaction R01676. No gene is listed for this step.
Step 4: Xanthine <=> Urate. Reaction R02103 (yagR, yagS, yagT), as in step 7 of reaction sequence 21.

## Reaction sequence 88 (genes listed for only part of it)
Step 1: 5-(2-Hydroxyethyl)-4-methylthiazole <=> 4-Methyl-5-(2-phosphooxyethyl)thiazole. Reaction R04448. No gene is listed for this step.
Step 2: New starting compound: 4-Amino-5-hydroxymethyl-2-methylpyrimidine <=> 4-Amino-2-methyl-5-(phosphooxymethyl)pyrimidine. ATP + 4-Amino-5-hydroxymethyl-2-methylpyrimidine <=> ADP + 4-Amino-2-methyl-5-(phosphooxymethyl)pyrimidine (R03471, EC 2.7.1.49). Catalysed by hydroxymethylpyrimidine/phosphomethylpyrimidine kinase: SJA_C1-27440.
Step 3: 4-Amino-2-methyl-5-(phosphooxymethyl)pyrimidine <=> 4-Amino-5-hydroxymethyl-2-methylpyrimidine diphosphate. Reaction R04509 (SJA_C1-27440), as in step 7 of reaction sequence 74.
Step 4: 4-Amino-5-hydroxymethyl-2-methylpyrimidine diphosphate + 4-Methyl-5-(2-phosphooxyethyl)thiazole <=> Thiamin monophosphate. 4-Amino-5-hydroxymethyl-2-methylpyrimidine diphosphate + 4-Methyl-5-(2-phosphooxyethyl)thiazole <=> Diphosphate + Thiamin monophosphate (R03223, EC 2.5.1.3). Catalysed by thiamine-phosphate pyrophosphorylase: SJA_C1-00120, thiE.

## Reaction sequence 89 (genes listed for only part of it)
Step 1: 1,6-Anhydro-N-acetyl-beta-muramate <=> N-Acetylmuramic acid 6-phosphate. ATP + 1,6-Anhydro-N-acetyl-beta-muramate + H2O <=> ADP + N-Acetylmuramic acid 6-phosphate (R12755, EC 2.7.1.170). Catalysed by anhydro-N-acetylmuramic acid kinase: anmK (SJA_C1-14260).
Step 2: N-Acetylmuramic acid 6-phosphate <=> N-Acetylmuramate. Reaction R11785. No gene is listed for this step.
Step 3: N-Acetylmuramate <=> N-Acetylmuramic acid alpha-1-phosphate. N-Acetylmuramate + ATP <=> N-Acetylmuramic acid alpha-1-phosphate + ADP (R11024, EC 2.7.1.221). Catalysed by N-acetylmuramate 1-kinase: SJA_C1-16470.
Step 4: N-Acetylmuramic acid alpha-1-phosphate <=> UDP-N-acetylmuramate. N-Acetylmuramic acid alpha-1-phosphate + UTP <=> UDP-N-acetylmuramate + Diphosphate (R11025, EC 2.7.7.99). Catalysed by N-acetyl-alpha-D-muramate 1-phosphate uridylyltransferase: SJA_C1-16480.

## Reaction sequence 90 (genes listed for only part of it)
Step 1: Dimethylallyl diphosphate + Isopentenyl diphosphate <=> Geranyl diphosphate. Dimethylallyl diphosphate + Isopentenyl diphosphate <=> Diphosphate + Geranyl diphosphate (R01658, EC 2.5.1.1). Catalysed by farnesyl diphosphate synthase: ispA (SJA_C1-33430).
Step 2: Geranyl diphosphate + Isopentenyl diphosphate <=> trans,trans-Farnesyl diphosphate. Geranyl diphosphate + Isopentenyl diphosphate <=> Diphosphate + trans,trans-Farnesyl diphosphate (R02003, EC 2.5.1.10). Catalysed by farnesyl diphosphate synthase: ispA.
Step 3: trans,trans-Farnesyl diphosphate + Isopentenyl diphosphate <=> Geranylgeranyl diphosphate. Reaction R02061. No gene is listed for this step.

## Reaction sequence 91 (genes listed for only part of it)
Step 1: L-Methionine <=> S-Adenosyl-L-methionine. Orthophosphate + Diphosphate + S-Adenosyl-L-methionine <=> ATP + L-Methionine + H2O (R00177, EC 2.5.1.6). Catalysed by S-adenosylmethionine synthetase: metK (SJA_C1-12140).
Step 2: S-Adenosyl-L-methionine <=> S-Adenosyl-L-homocysteine. Reaction R04858. No gene is listed for this step.
Step 3: S-Adenosyl-L-homocysteine <=> L-Homocysteine. S-Adenosyl-L-homocysteine + H2O <=> Adenosine + L-Homocysteine (R00192, EC 3.13.2.1). Catalysed by adenosylhomocysteinase: ahcY (SJA_C1-16830).
Step 4: L-Serine + L-Homocysteine <=> L-Cystathionine. Reaction R01290. No gene is listed for this step.

## Reaction sequence 92 (genes listed for only part of it)
Step 1: Putrescine <=> N-Acetylputrescine. Reaction R01156. No gene is listed for this step.
Step 2: N-Acetylputrescine <=> N4-Acetylaminobutanal. N-Acetylputrescine + H2O + Oxygen <=> N4-Acetylaminobutanal + Ammonia + Hydrogen peroxide (R04025, EC 1.4.3.4). Catalysed by monoamine oxidase: SJA_C2-01830.
Step 3: N4-Acetylaminobutanal <=> 4-Acetamidobutanoate. N4-Acetylaminobutanal + NAD+ + H2O <=> 4-Acetamidobutanoate + NADH + H+ (R05050, EC 1.2.1.3). Catalysed by aldehyde dehydrogenase (NAD+): SJA_C1-18760.
Step 4: 4-Acetamidobutanoate <=> 4-Aminobutanoate. Reaction R01987. No gene is listed for this step.

## Reaction sequence 93
Step 1: Starch <=> D-Glucose 1-phosphate. Starch + Orthophosphate <=> Amylose + D-Glucose 1-phosphate (R02111, EC 2.4.1.1). Catalysed by glycogen phosphorylase: glgP (SJA_C1-21970); glycogen debranching enzyme: glgX (SJA_C1-21930).
Step 2: D-Glucose 1-phosphate <=> D-Glucose 6-phosphate (R08639, EC 5.4.2.2). Catalysed by phosphoglucomutase: pgm.

## Reaction sequence 94 (genes listed for only part of it)
Step 1: Lycopene <=> delta-Carotene. Reaction R06963. No gene is listed for this step.
Step 2: delta-Carotene <=> alpha-Carotene (R06962, EC 5.5.1.19). Catalysed by lycopene beta-cyclase: crtY.
Step 3: alpha-Carotene <=> Zeinoxanthin. alpha-Carotene + 2 Reduced ferredoxin + H+ + Oxygen <=> Zeinoxanthin + 2 Oxidized ferredoxin + H2O (R07530, EC 1.14.15.24). Catalysed by beta-carotene 3-hydroxylase: crtZ.
Step 4: Zeinoxanthin <=> Lutein. Reaction R07531. No gene is listed for this step.

## Further reactions
  (25R)-3alpha,7alpha,12alpha-Trihydroxy-5beta-cholestan-26-oyl-CoA <=> (25S)-3alpha,7alpha,12alpha-Trihydroxy-5beta-cholestan-26-oyl-CoA (R08734, EC 5.1.99.4). Catalysed by alpha-methylacyl-CoA racemase: SJA_C2-03980.
  (25R)-3alpha,7alpha-Dihydroxy-5beta-cholestanoyl-CoA <=> (25S)-3alpha,7alpha-Dihydroxy-5beta-cholestanoyl-CoA (R08739, EC 5.1.99.4). Catalysed by alpha-methylacyl-CoA racemase: SJA_C2-03980.
  Delta7-Avenasterol <=> 5-Dehydroavenasterol. Delta7-Avenasterol + 2 Ferrocytochrome b5 + Oxygen + 2 H+ <=> 5-Dehydroavenasterol + 2 Ferricytochrome b5 + 2 H2O (R07486, EC 1.14.19.20). Catalysed by Delta7-sterol 5-desaturase: SJA_C1-28960.
  Episterol <=> 5-Dehydroepisterol. Episterol + 2 Ferrocytochrome b5 + Oxygen + 2 H+ <=> 5-Dehydroepisterol + 2 Ferricytochrome b5 + 2 H2O (R07491, EC 1.14.19.20). Catalysed by Delta7-sterol 5-desaturase: SJA_C1-28960.
  3-Hydroxypropionyl-CoA <=> Propenoyl-CoA. 3-Hydroxypropionyl-CoA <=> Propenoyl-CoA + H2O (R03045, EC 4.2.1.17). Catalysed by enoyl-CoA hydratase: paaG; 3-hydroxyacyl-CoA dehydrogenase / enoyl-CoA hydratase / 3-hydroxybutyryl-CoA epimerase: fadB.
  4-Hydroxybutyryl-CoA <=> Crotonoyl-CoA. 4-Hydroxybutyryl-CoA <=> Crotonoyl-CoA + H2O (R10782, EC 4.2.1.120). Catalysed by 4-hydroxybutyryl-CoA dehydratase / vinylacetyl-CoA-Delta-isomerase: SJA_C2-03820.
  Lathosterol <=> 7-Dehydrocholesterol. Lathosterol + 2 Ferrocytochrome b5 + Oxygen + 2 H+ <=> 7-Dehydrocholesterol + 2 Ferricytochrome b5 + 2 H2O (R07215, EC 1.14.19.20). Catalysed by Delta7-sterol 5-desaturase: SJA_C1-28960.
  3-Oxo-OPC8-CoA <=> OPC6-CoA. OPC6-CoA + Acetyl-CoA <=> CoA + 3-Oxo-OPC8-CoA (R07891, EC 2.3.1.16). Catalysed by acetyl-CoA acyltransferase: atoB, fadA.
  3-Oxo-OPC6-CoA <=> OPC4-CoA. OPC4-CoA + Acetyl-CoA <=> CoA + 3-Oxo-OPC6-CoA (R07895, EC 2.3.1.16). Catalysed by acetyl-CoA acyltransferase: atoB, fadA.
  3-Oxo-OPC4-CoA <=> (+)-7-Isojasmonic acid CoA. (+)-7-Isojasmonic acid CoA + Acetyl-CoA <=> CoA + 3-Oxo-OPC4-CoA (R07899, EC 2.3.1.16). Catalysed by acetyl-CoA acyltransferase: atoB, fadA.
  2-Oxoglutarate <=> L-Glutamate. L-Glutamate + NADP+ + H2O <=> 2-Oxoglutarate + Ammonia + NADPH + H+ (R00248, EC 1.4.1.13). Catalysed by glutamate synthase (NADPH) large chain: gltB (SJA_C1-02400); glutamate synthase (NADPH) small chain: gltD (SJA_C1-02420).
  5'-Methylthioadenosine <=> 5-Methylthio-D-ribose. 5'-Methylthioadenosine + H2O <=> Adenine + 5-Methylthio-D-ribose (R01401, EC 3.2.2.9). Catalysed by adenosylhomocysteine nucleosidase: SJA_C1-30490.
  5'-Methylthioadenosine <=> S-Methyl-5-thio-D-ribose 1-phosphate. 5'-Methylthioadenosine + Orthophosphate <=> Adenine + S-Methyl-5-thio-D-ribose 1-phosphate (R01402, EC 2.4.2.28). Catalysed by purine-nucleoside/S-methyl-5'-thioadenosine phosphorylase / adenosine deaminase: SJA_C1-00710.
  4-Methylthio-2-oxobutanoic acid <=> L-Methionine. 4-Methylthio-2-oxobutanoic acid + L-Glutamate <=> L-Methionine + 2-Oxoglutarate (R07396, EC 2.6.1.57). Catalysed by aromatic-amino-acid transaminase: SJA_C2-04270.
  Phosphoenolpyruvate <=> Pyruvate. ATP + Pyruvate <=> ADP + Phosphoenolpyruvate (R00200, EC 2.7.1.40). Catalysed by pyruvate kinase: pyk (SJA_C1-33520).
  5-Oxopentanoate <=> Glutarate. 5-Oxopentanoate + NAD+ + H2O <=> Glutarate + NADH + H+ (R02401, EC 1.2.1.20). Catalysed by succinate-semialdehyde dehydrogenase / glutarate-semialdehyde dehydrogenase: gabD (SJA_C2-00930), gabD (SJA_C2-05060).
  Glutarate <=> Glutaryl-CoA. Glutarate + Succinyl-CoA <=> Glutaryl-CoA + Succinate (R13035, EC 2.8.3.-). Catalysed by glutaryl-CoA transferase: SJA_C1-02250.
  L-Lysine <=> D-Lysine (R00460, EC 5.1.1.10). Catalysed by amino-acid racemase: SJA_C1-09300.
  Hydroxypyruvate <=> D-Glycerate. D-Glycerate + NAD+ <=> Hydroxypyruvate + NADH + H+ (R01388, EC 1.1.1.26). Catalysed by glyoxylate reductase: SJA_C1-23240.
  N6-(L-1,3-Dicarboxypropyl)-L-lysine <=> L-Lysine. N6-(L-1,3-Dicarboxypropyl)-L-lysine + NAD+ + H2O <=> L-Lysine + 2-Oxoglutarate + NADH + H+ (R00715, EC 1.5.1.7). Catalysed by saccharopine dehydrogenase (NAD+, L-lysine forming): SJA_C1-17240.
  KDO2-lipid IVA <=> Lauroyl-KDO2-lipid IV(A). Dodecanoyl-[acyl-carrier protein] + KDO2-lipid IVA <=> Lauroyl-KDO2-lipid IV(A) + Acyl-carrier protein (R05146, EC 2.3.1.241). Catalysed by Kdo2-lipid IVA lauroyltransferase/acyltransferase: htrB (SJA_C1-21340).
  2-Phosphoglycolate <=> Glycolate. 2-Phosphoglycolate + H2O <=> Glycolate + Orthophosphate (R01334, EC 3.1.3.18). Catalysed by phosphoglycolate phosphatase: gph (SJA_C1-15410), gph (SJA_C1-24260).
  D-Glycerate <=> 3-Phospho-D-glycerate. ATP + D-Glycerate <=> ADP + 3-Phospho-D-glycerate (R01514, EC 2.7.1.31). Catalysed by D-glycerate 3-kinase: SJA_C1-28990.
  Demethylmenaquinol <=> Menaquinol. Demethylmenaquinol + S-Adenosyl-L-methionine <=> Menaquinol + S-Adenosyl-L-homocysteine (R09736, EC 2.1.1.163). Catalysed by demethylmenaquinone methyltransferase / 2-methoxy-6-polyprenyl-1,4-benzoquinol methylase: coq5.
  4-Methylbenzyl alcohol <=> p-Tolualdehyde. 4-Methylbenzyl alcohol + NAD+ <=> p-Tolualdehyde + NADH + H+ (R05282, EC 1.1.1.90). Catalysed by aryl-alcohol dehydrogenase: SJA_C1-13920, SJA_C2-04960.
  2-Methylbenzyl alcohol <=> 2-Methylbenzaldehyde. 2-Methylbenzyl alcohol + NAD+ <=> 2-Methylbenzaldehyde + NADH + H+ (R05348, EC 1.1.1.90). Catalysed by aryl-alcohol dehydrogenase: SJA_C1-13920, SJA_C2-04960.
  3-Methylbenzyl alcohol <=> 3-Methylbenzaldehyde. 3-Methylbenzyl alcohol + NAD+ <=> 3-Methylbenzaldehyde + NADH + H+ (R05347, EC 1.1.1.90). Catalysed by aryl-alcohol dehydrogenase: SJA_C1-13920, SJA_C2-04960.
  2-(1,2-Epoxy-1,2-dihydrophenyl)acetyl-CoA <=> 2-Oxepin-2(3H)-ylideneacetyl-CoA (R09837, EC 5.3.3.18). Catalysed by 2-(1,2-epoxy-1,2-dihydrophenyl)acetyl-CoA isomerase: SJA_C1-02100, paaG (SJA_C2-03900).
  3-Oxo-5,6-dehydrosuberyl-CoA <=> 5-Carboxy-2-pentenoyl-CoA. 3-Oxo-5,6-dehydrosuberyl-CoA + CoA <=> 5-Carboxy-2-pentenoyl-CoA + Acetyl-CoA (R09839, EC 2.3.1.223). Catalysed by 2-(1,2-epoxy-1,2-dihydrophenyl)acetyl-CoA isomerase: SJA_C1-02100, paaG.
  5-Carboxy-2-pentenoyl-CoA <=> (3S)-3-Hydroxyadipyl-CoA. 5-Carboxy-2-pentenoyl-CoA + H2O <=> (3S)-3-Hydroxyadipyl-CoA (R06942, EC 4.2.1.17). Catalysed by enoyl-CoA hydratase: paaG; 3-hydroxyacyl-CoA dehydrogenase / enoyl-CoA hydratase / 3-hydroxybutyryl-CoA epimerase: fadB.
  (3S)-3-Hydroxyadipyl-CoA <=> 3-Oxoadipyl-CoA. (3S)-3-Hydroxyadipyl-CoA + NAD+ <=> 3-Oxoadipyl-CoA + NADH + H+ (R06941, EC 1.1.1.157, 1.1.1.35). Catalysed by 3-hydroxybutyryl-CoA dehydrogenase: paaH (SJA_C1-34150); 3-hydroxyacyl-CoA dehydrogenase / enoyl-CoA hydratase / 3-hydroxybutyryl-CoA epimerase: fadB.
  3-Oxoadipyl-CoA <=> Succinyl-CoA. Succinyl-CoA + Acetyl-CoA <=> CoA + 3-Oxoadipyl-CoA (R00829, EC 2.3.1.16). Catalysed by acetyl-CoA acyltransferase: atoB, fadA.
  Coproporphyrin III <=> Fe-coproporphyrin III. Fe-coproporphyrin III + 2 H+ <=> Coproporphyrin III + Fe2+ (R11329, EC 4.99.1.9). Catalysed by protoporphyrin/coproporphyrin ferrochelatase: hemH.
  Glycine <=> 5-Aminolevulinate. Succinyl-CoA + Glycine <=> 5-Aminolevulinate + CoA + CO2 (R00830, EC 2.3.1.37). Catalysed by 5-aminolevulinate synthase: alaS (SJA_C1-17200).
  Sirohydrochlorin <=> Siroheme. Siroheme + 2 H+ <=> Fe2+ + Sirohydrochlorin (R02864, EC 4.99.1.4). Catalysed by uroporphyrin-III C-methyltransferase / precorrin-2 dehydrogenase / sirohydrochlorin ferrochelatase: SJA_C1-28660.
  Anthraniloyl-CoA <=> 2-Methylquinolin-4-ol. Anthraniloyl-CoA + 2 Malonyl-CoA <=> 2-Methylquinolin-4-ol + 3 CO2 + 3 CoA (R12049, EC 2.3.1.-). Catalysed by acyl carrier protein: SJA_C1-14970, acpP (SJA_C1-16070), SJA_C1-27730, SJA_C2-02140.
  Indoleglycerol phosphate <=> Indole. Indoleglycerol phosphate <=> Indole + D-Glyceraldehyde 3-phosphate (R02340, EC 4.2.1.20). Catalysed by tryptophan synthase alpha chain: trpA; tryptophan synthase beta chain: trpB.
  Acetate <=> Acetyl-CoA. ATP + Acetate + CoA <=> AMP + Diphosphate + Acetyl-CoA (R00235, EC 6.2.1.1). Catalysed by acetyl-CoA synthetase: acs (SJA_C1-33720), acs (SJA_C2-05630).
  L-Gulonate <=> L-Gulono-1,4-lactone. L-Gulono-1,4-lactone + H2O <=> L-Gulonate (R02933, EC 3.1.1.17). Catalysed by gluconolactonase: SJA_C2-01000.
  2-Aminomuconate semialdehyde <=> 2-Aminomuconate. 2-Aminomuconate semialdehyde + NAD+ + H2O <=> 2-Aminomuconate + H+ + NADH (R03889, EC 1.2.1.32). Catalysed by aminomuconate-semialdehyde/2-hydroxymuconate-6-semialdehyde dehydrogenase: hpaE_xylG.
  5,10-Methylenetetrahydrofolate <=> 5-Methyltetrahydrofolate. 5-Methyltetrahydrofolate + NAD+ <=> 5,10-Methylenetetrahydrofolate + NADH + H+ (R07168, EC 1.5.1.54). Catalysed by methylenetetrahydrofolate reductase (NADH): metF (SJA_C1-29160), metF (SJA_C2-01200).
  2-trans,6-trans-Farnesal <=> Farnesoic acid. 2-trans,6-trans-Farnesal + NAD+ + H2O <=> Farnesoic acid + NADH + H+ (R08146, EC 1.2.1.3). Catalysed by aldehyde dehydrogenase (NAD+): SJA_C1-18760.
  3-Ureidopropionate <=> beta-Alanine. 3-Ureidopropionate + H2O <=> beta-Alanine + CO2 + Ammonia (R00905, EC 3.5.1.6). Catalysed by beta-ureidopropionase / N-carbamoyl-L-amino-acid hydrolase: SJA_C1-32650.
  (R)-3-Ureidoisobutyrate <=> (R)-3-Amino-2-methylpropanoate. (R)-3-Ureidoisobutyrate + H2O <=> (R)-3-Amino-2-methylpropanoate + CO2 + Ammonia (R04666, EC 3.5.1.6). Catalysed by beta-ureidopropionase / N-carbamoyl-L-amino-acid hydrolase: SJA_C1-32650.
  Urocanate <=> 4-Imidazolone-5-propanoate. 4-Imidazolone-5-propanoate <=> Urocanate + H2O (R02914, EC 4.2.1.49). Catalysed by urocanate hydratase: hutU (SJA_C1-32670).
  (S)-Allantoin <=> Allantoate. (S)-Allantoin + H2O <=> Allantoate (R02425, EC 3.5.2.5). Catalysed by allantoinase: SJA_C1-32640.
  L-Threonine <=> 2-Oxobutanoate. L-Threonine <=> 2-Oxobutanoate + Ammonia (R00996, EC 4.3.1.19). Catalysed by threonine dehydratase: ilvA (SJA_C1-15200).
  S-Adenosyl-L-homocysteine <=> S-Ribosyl-L-homocysteine. S-Adenosyl-L-homocysteine + H2O <=> S-Ribosyl-L-homocysteine + Adenine (R00194, EC 3.2.2.9). Catalysed by adenosylhomocysteine nucleosidase: SJA_C1-30490.
  L-Tryptophan <=> 7-Chloro-L-tryptophan. L-Tryptophan + FADH2 + Cl- + Oxygen + H+ <=> 7-Chloro-L-tryptophan + FAD + 2 H2O (R09570, EC 1.14.19.9). Catalysed by tryptophan 7-halogenase: SJA_C2-02280.
  Ammonia <=> L-Glutamine. ATP + L-Glutamate + Ammonia <=> ADP + Orthophosphate + L-Glutamine (R00253, EC 6.3.1.2). Catalysed by glutamine synthetase: glnA (SJA_C1-19370).
  (2R)-3-Sulfolactate <=> 3-Sulfopyruvate. (2R)-3-Sulfolactate + NAD+ <=> 3-Sulfopyruvate + NADH + H+ (R07136, EC 1.1.1.37). Catalysed by malate dehydrogenase: mdh.
  3-Oxopropanoate <=> Acetyl-CoA. 3-Oxopropanoate + CoA + NAD+ <=> Acetyl-CoA + CO2 + NADH + H+ (R00705, EC 1.2.1.18, 1.2.1.27). Catalysed by malonate-semialdehyde dehydrogenase (acetylating) / methylmalonate-semialdehyde dehydrogenase: mmsA (SJA_C2-00540).
  3-Oxopropanoate <=> Acetyl-CoA. 3-Oxopropanoate + CoA + NADP+ <=> Acetyl-CoA + CO2 + NADPH + H+ (R00706, EC 1.2.1.18). Catalysed by malonate-semialdehyde dehydrogenase (acetylating) / methylmalonate-semialdehyde dehydrogenase: mmsA.
  Palmitoyl-CoA <=> 3-Dehydrosphinganine. Palmitoyl-CoA + L-Serine <=> 3-Dehydrosphinganine + CoA + CO2 (R01281, EC 2.3.1.50). Catalysed by serine palmitoyltransferase: bioF.
  D-Galacturonate <=> D-Tagaturonate (R01983, EC 5.3.1.12). Catalysed by glucuronate isomerase: uxaC.
  L-Serine <=> Pyruvate. L-Serine <=> Pyruvate + Ammonia (R00220, EC 4.3.1.17, 4.3.1.19). Catalysed by L-serine dehydratase: sdaA (SJA_C1-12800); threonine dehydratase: ilvA.
  3-Aminopropanal <=> beta-Alanine. 3-Aminopropanal + NAD+ + H2O <=> beta-Alanine + NADH + H+ (R00904, EC 1.2.1.3). Catalysed by aldehyde dehydrogenase (NAD+): SJA_C1-18760.
  8-Amino-7-(carboxyamino)nonanoate <=> Dethiobiotin. 8-Amino-7-(carboxyamino)nonanoate + ATP <=> Dethiobiotin + ADP + Orthophosphate (R12934, EC 6.3.3.3). Catalysed by dethiobiotin synthetase: bioD.
  CDP-3,6-dideoxy-D-glucose <=> CDP-3,6-dideoxy-D-mannose (R04266, EC 5.1.3.10). Catalysed by CDP-paratose 2-epimerase: rfbB (SJA_C1-11160).
  L-Histidine <=> Hercynine. L-Histidine + 3 S-Adenosyl-L-methionine + H+ <=> Hercynine + 3 S-Adenosyl-L-homocysteine (R01169, EC 2.1.1.44). Catalysed by L-histidine Nalpha-methyltransferase: SJA_C1-35150.
  1D-myo-Inositol 3-phosphate <=> myo-Inositol. 1D-myo-Inositol 3-phosphate + H2O <=> myo-Inositol + Orthophosphate (R01187, EC 3.1.3.25). Catalysed by myo-inositol-1(or 4)-monophosphatase: cysQ (SJA_C1-00830), impA (SJA_C1-13200).
  D-Galactose <=> alpha-D-Galactose (R10619, EC 5.1.3.3). Catalysed by aldose 1-epimerase: galM (SJA_C1-09630), SJA_C1-12840.
  1-Acyl-sn-glycerol 3-phosphate <=> Phosphatidate. Phosphatidate + CoA <=> 1-Acyl-sn-glycerol 3-phosphate + Acyl-CoA (R02241, EC 2.3.1.51). Catalysed by 1-acyl-sn-glycerol-3-phosphate acyltransferase: plsC (SJA_C1-01190).
  dTDP-4-dehydro-beta-L-rhamnose <=> dTDP-L-rhamnose. dTDP-L-rhamnose + NADP+ <=> dTDP-4-dehydro-beta-L-rhamnose + NADPH + H+ (R02777, EC 1.1.1.133). Catalysed by dTDP-4-dehydrorhamnose reductase: rfbD (SJA_C2-00230).
  2,5-Dioxopentanoate <=> 2-Oxoglutarate. 2,5-Dioxopentanoate + NADP+ + H2O <=> 2-Oxoglutarate + NADPH + H+ (R00264, EC 1.2.1.26, 1.2.1.3). Catalysed by aldehyde dehydrogenase (NAD+): SJA_C1-18760; 2,5-dioxopentanoate dehydrogenase: SJA_C1-05970.
  (S)-1-Pyrroline-5-carboxylate <=> L-Proline. L-Proline + NAD+ <=> (S)-1-Pyrroline-5-carboxylate + NADH + H+ (R01248, EC 1.5.1.2). Catalysed by pyrroline-5-carboxylate reductase: proC.
  3-(Methylthio)propanoyl-CoA <=> 3-(Methylthio)acryloyl-CoA. 3-(Methylthio)propanoyl-CoA + Acceptor <=> 3-(Methylthio)acryloyl-CoA + Reduced acceptor (R11130, EC 1.3.99.41). Catalysed by 3-(methylsulfanyl)propanoyl-CoA dehydrogenase: SJA_C1-09690, SJA_C1-18740, SJA_C2-01720.
  Canthaxanthin <=> Phoenicoxanthin. Canthaxanthin + 2 Reduced ferredoxin + H+ + Oxygen <=> Phoenicoxanthin + 2 Oxidized ferredoxin + H2O (R07568, EC 1.14.15.24). Catalysed by beta-carotene 3-hydroxylase: crtZ.
  Phoenicoxanthin <=> Astaxanthin. Phoenicoxanthin + 2 Reduced ferredoxin + H+ + Oxygen <=> Astaxanthin + 2 Oxidized ferredoxin + H2O (R07572, EC 1.14.15.24). Catalysed by beta-carotene 3-hydroxylase: crtZ.
  Prephenate <=> 3-(4-Hydroxyphenyl)pyruvate. Prephenate + NAD+ <=> 3-(4-Hydroxyphenyl)pyruvate + CO2 + NADH + H+ (R01728, EC 1.3.1.12). Catalysed by cyclohexadieny/prephenate dehydrogenase: SJA_C1-01200.
  Succinate semialdehyde <=> Succinate. Succinate semialdehyde + NAD+ + H2O <=> Succinate + NADH + H+ (R00713, EC 1.2.1.16). Catalysed by succinate-semialdehyde dehydrogenase / glutarate-semialdehyde dehydrogenase: gabD.
  Succinate semialdehyde <=> Succinate. Succinate semialdehyde + NADP+ + H2O <=> Succinate + NADPH + H+ (R00714, EC 1.2.1.16, 1.2.1.79). Catalysed by succinate-semialdehyde dehydrogenase / glutarate-semialdehyde dehydrogenase: gabD.
  Benzyl alcohol <=> Benzaldehyde. Benzyl alcohol + NAD+ <=> Benzaldehyde + NADH + H+ (R01763, EC 1.1.1.90). Catalysed by aryl-alcohol dehydrogenase: SJA_C1-13920, SJA_C2-04960.
  L-Ornithine <=> D-Ornithine (R00672, EC 5.1.1.10). Catalysed by amino-acid racemase: SJA_C1-09300.
  L-Arogenate <=> L-Phenylalanine. L-Arogenate <=> L-Phenylalanine + H2O + CO2 (R00691, EC 4.2.1.51). Catalysed by prephenate dehydratase: pheA2.
  UDP-glucuronate <=> UDP-D-xylose. UDP-glucuronate <=> UDP-D-xylose + CO2 (R01384, EC 4.1.1.35). Catalysed by UDP-glucuronate decarboxylase: rfbB (SJA_C1-11210).
  L-Ornithine <=> Putrescine. L-Ornithine <=> Putrescine + CO2 (R00670, EC 4.1.1.17). Catalysed by ornithine decarboxylase: speF (SJA_C1-17260).
  D-Arginine <=> 5-Guanidino-2-oxopentanoate. D-Arginine + Acceptor + H2O <=> 5-Guanidino-2-oxopentanoate + Ammonia + Reduced acceptor (R11018, EC 1.4.99.6). Catalysed by D-arginine dehydrogenase: SJA_C1-24430.
  Hexadecanoic acid <=> Palmitoyl-CoA. ATP + Hexadecanoic acid + CoA <=> AMP + Palmitoyl-CoA + Diphosphate (R01280, EC 6.2.1.3). Catalysed by long-chain-fatty-acid---CoA ligase: SJA_C1-01470, fadD (SJA_C1-03260), fadD (SJA_C1-12520), SJA_C2-03570.

Name of this pathway: Metabolic pathways - Sphingobium indicum UT26S
KEGG pathway sjp01100
